One subsystem of Generated from BioCyc Pathway/Genome Database (eriwitt/SBMLComp), a genome-scale metabolic model of an organism or community that the file does not name: 4 reactions and 4 genes.
The model file names no subsystems; reactions are grouped by the subsystem or pathway that their identifiers have in BiGG, VMH, KEGG or MetaCyc, so a group may be only a fragment of its pathway.

1. (Z)-3-hexen-1-ol acetyltransferase, EC 2.3.1.195
   acetyl-CoA + (Z)-hex-3-en-ol <-> (3Z)-hex-3-en-1-yl acetate + CoA  (CCO-CYTOSOL)
   Genes: (SFUM_RS20510) or (SFUM_RS09140)

2. RXN-12299, EC 1.1.1.-
   (E)-2-hexenol + NADP+ <-> (E)-2-hexenal + NADPH + H+  (CCO-CYTOSOL)
   Genes: (SFUM_RS04310) or (SFUM_RS01555)

3. RXN-1347
   (Z)-hex-3-en-ol + NAD+ <-> (Z)-3-hexanal + NADH + H+  (CCO-CYTOSOL)
   Genes: SFUM_RS01555

4. RXN-1346
   (Z)-3-hexanal -> (E)-2-hexenal  (CCO-CYTOSOL)

Genes: SFUM_RS20510, SFUM_RS09140, SFUM_RS04310, SFUM_RS01555

Subsystem: traumatin and (Z)-3-hexen-1-yl acetate biosynthesis